One subsystem of KBase model GCF_002222635.1, a genome-scale metabolic model of Pseudosulfitobacter pseudonitzschiae: 18 reactions and 10 genes.
The model file names no subsystems; reactions are grouped by the subsystem or pathway that their identifiers have in BiGG, VMH, KEGG or MetaCyc, so a group may be only a fragment of its pathway.

1. phosphoenolpyruvate:D-arabinose-5-phosphate C-(1-carboxyvinyl)transferase (phosphate-hydrolysing, 2-carboxy-2-oxoethyl-forming), EC 2.5.1.55, 4.1.2.16
   H2O + Phosphoenolpyruvate + D-Arabinose5-phosphate -> Phosphate + 3-Deoxy-D-manno-octulosonate8-phosphate  (cytosol)
   Genes: SULPSESMR1_RS02165

2. 3-Deoxy-D-manno-octulosonate-8-phosphate 8-phosphohydrolase, EC 3.1.3.45
   H2O + 3-Deoxy-D-manno-octulosonate8-phosphate -> Phosphate + KDO  (cytosol)

3. CTP:3-deoxy-D-manno-octulosonate cytidylyltransferase, EC 2.7.7.38
   CTP + KDO -> PPi + H+ + CMP-KDO  (cytosol)
   Genes: SULPSESMR1_RS15300

4. CMP-3-deoxy-D-manno-oct-2-ulosonate:(KDO)-lipid IVA 3-deoxy-D-manno-oct-2-ulosonate transferase, EC 2.4.99.13
   CMP-KDO + KDO-lipid IV(A) <-> CMP + H+ + kdo2-lipid iva  (cytosol)
   Genes: SULPSESMR1_RS14750 and SULPSESMR1_RS09350

5. Endotoxin Synthesis (lauroyl transferase), EC 2.3.1.-, 2.3.1.241
   kdo2-lipid iva + Dodecanoyl-ACP -> Lauroyl-KDO2-lipid IV(A) + ACP  (cytosol)
   Genes: SULPSESMR1_RS05210

6. Endotoxin Synthesis (myristoyl transferase), EC 2.3.1.-
   Lauroyl-KDO2-lipid IV(A) + Myristoyl-ACP -> kdo2-lipid a + ACP  (cytosol)

7. CMP-3-deoxy-D-manno-oct-2-ulosonate:lipid IVA 3-deoxy-D-manno-oct-2-ulosonate transferase, EC 2.4.99.12
   CMP-KDO + Lipid IV(A) <-> CMP + H+ + KDO-lipid IV(A)  (cytosol)
   Genes: SULPSESMR1_RS14750 and SULPSESMR1_RS09350

8. (R)-3-Hydroxytetradecanoly-[acyl-carrier-protein]:UDP-N-acetyl-glucosamine 3-O-(3-hydroxytetradecanoyl)transferase, EC 2.3.1.129
   UDP-N-acetylglucosamine + H+ + HMA -> UDP-3-O-(beta-hydroxymyristoyl)-N-acetylglucosamine + ACP  (cytosol)
   Genes: SULPSESMR1_RS08430

9. UDP-3-O-[(3R)-3-hydroxymyristoyl]-N-acetylglucosamine amidohydrolase, EC 3.5.1.108
   H2O + UDP-3-O-(beta-hydroxymyristoyl)-N-acetylglucosamine <-> Acetate + UDP-3-O-(beta-hydroxymyristoyl)-D-glucosamine  (cytosol)
   Genes: SULPSESMR1_RS09550

10. (3R)-3-hydroxymyristoyl-[acyl-carrier protein]:UDP-3-O-[(3R)-3-hydroxymyristoyl]-alpha-D-glucosamine N-acetyltransferase, EC 2.3.1.191
   UDP-3-O-(beta-hydroxymyristoyl)-D-glucosamine + HMA -> UDP-2,3-bis(3-hydroxytetradecanoyl)glucosamine + ACP  (cytosol)
   Genes: SULPSESMR1_RS07700

11. UDP-2,3-bis(3-hydroxytetradecanoyl)glucosamine:2,3-bis-(3-hydroxytetradecanoyl)-alpha-D-glucosaminyl-1-phosphate 2,3-bis(3-hydroxytetradecanoyl)-glucosaminyltransferase, EC 2.4.1.182
   UDP-2,3-bis(3-hydroxytetradecanoyl)glucosamine + Lipid X <-> UDP + Lipid A disaccharide  (cytosol)
   Genes: SULPSESMR1_RS08420

12. ATP:2,3,2',3'-tetrakis(3-hydroxytetradecanoyl)-D-glucosaminyl-beta-D-1,6-glucosaminyl-alpha-phosphate 4-O'-phosphotransferase, EC 2.7.1.130
   ATP + Lipid A disaccharide <-> ADP + H+ + Lipid IV(A)  (cytosol)
   Genes: SULPSESMR1_RS14755

13. UDP-2,3-bis[(3R)-3-hydroxymyristoyl]-alpha-D-glucosamine 2,3-bis[(3R)-3-hydroxymyristoyl]-beta-D-glucosaminyl 1-phosphate phosphohydrolase, EC 3.6.1.54
   H2O + UDP-2,3-bis(3-hydroxytetradecanoyl)glucosamine -> 2 H+ + UMP + Lipid X  (cytosol)

14. D-glycero-beta-D-manno-heptose-7-phosphate aldose-ketose-isomerase, EC 5.3.1.28
   Sedoheptulose7-phosphate -> D-Glycero-D-manno-heptose7-phosphate  (cytosol)

15. ATP:D-glycero-beta-D-manno-heptose 7-phosphate 1-phosphotransferase, EC 2.7.1.167
   ATP + D-Glycero-D-manno-heptose7-phosphate -> ADP + H+ + D-Glycero-D-manno-heptose1-7-bisphosphate  (cytosol)

16. D-glycero-beta-D-manno-heptose 1,7-bisphosphate 7-phosphohydrolase, EC 3.1.3.82
   H2O + D-Glycero-D-manno-heptose1-7-bisphosphate -> Phosphate + D-Glycero-D-manno-heptose1-phosphate  (cytosol)

17. ATP:D-glycero-beta-D-manno-heptose 1-phosphate adenylyltransferase, EC 2.7.7.70
   ATP + D-Glycero-D-manno-heptose1-phosphate -> PPi + ADP-D-glycero-D-manno-heptose  (cytosol)

18. ADP-D-glycero-D-manno-heptose 6-epimerase, EC 5.1.3.20
   ADP-D-glycero-D-manno-heptose -> ADP-L-glycero-D-manno-heptose  (cytosol)

Subsystem: Lipopolysaccharide biosynthesis